# Cardiolipin Biosynthesis CL(22:5(4Z,7Z,10Z,13Z,16Z)/20:2(11Z,14Z)/16:0/20:2(11Z,14Z)) (SMP0330348)

Organism: Mus musculus
Category: Metabolite Pathway / Metabolic

## Description
Cardiolipin (CL) is an important component of the inner mitochondrial membrane where it constitutes about 20% of the total lipid composition. It is essential for the optimal function of numerous enzymes that are involved in mitochondrial energy metabolism (Wikipedia). Cardiolipin biosynthesis occurs mainly in the mitochondria, but there also exists an alternative synthesis route for CDP-diacylglycerol that takes place in the endoplasmic reticulum. This second route may supplement this pathway. All membrane-localized enzymes are coloured dark green in the image. First, dihydroxyacetone phosphate (or glycerone phosphate) from glycolysis is used by the cytosolic enzyme glycerol-3-phosphate dehydrogenase [NAD(+)] to synthesize sn-glycerol 3-phosphate. Second, the mitochondrial outer membrane enzyme glycerol-3-phosphate acyltransferase esterifies an acyl-group to the sn-1 position of sn-glycerol 3-phosphate to form 1-acyl-sn-glycerol 3-phosphate (lysophosphatidic acid or LPA). Third, the enzyme 1-acyl-sn-glycerol-3-phosphate acyltransferase converts LPA into phosphatidic acid (PA or 1,2-diacyl-sn-glycerol 3-phosphate) by esterifying an acyl-group to the sn-2 position of the glycerol backbone. PA is then transferred to the inner mitochondrial membrane to continue cardiolipin synthesis. Fourth, magnesium-dependent phosphatidate cytidylyltransferase catalyzes the conversion of PA into CDP-diacylglycerol. Fifth, CDP-diacylglycerol--glycerol-3-phosphate 3-phosphatidyltransferase synthesizes phosphatidylglycerophosphate (PGP). Sixth, phosphatidylglycerophosphatase and protein-tyrosine phosphatase dephosphorylates PGP to form phosphatidylglycerol (PG). Last, cardiolipin synthase catalyzes the synthesis of cardiolipin by transferring a phosphatidyl group from a second CDP-diacylglycerol to PG. It requires a divalent metal cation cofactor.

## References
PMID 3027100, PMID 3755721, PMID 3015943, PMID 1721057, PMID 16682971, PMID 16141072